Methane metabolism in Listeria monocytogenes serotype 1/2a str. 98-2035
Subsystem of 1196178.3 (emmamglass/PATHGENN), a genome-scale metabolic model of Listeria monocytogenes serotype 1/2a str. 98-2035. It holds 7 reactions and 11 genes.
The model file names no subsystems; reactions are grouped by the subsystem or pathway that their identifiers have in BiGG, VMH, KEGG or MetaCyc, so a group may be only a fragment of its pathway.
Identifiers like lmn:LM5578_0394 are KEGG genes, often of other species, which seem to stand in for this genome's matching genes.

1. Fructose-Bisphosphate Aldolase, Putative (rxn31335_c), EC 4.1.2.13
   Glycerone-phosphate + Glyceraldehyde3-phosphate ⇌ D-fructose-1,6-bisphosphate  (cytosol)
   Genes: lmn:LM5578_0394 or lmo:lmo2133 or lmo:lmo2134

2. Fructose-1,6-Bisphosphatase, Putative / D-Fructose-1,6-Bisphosphate 1-Phosphohydrolase, Putative / Fbpase, Putative (rxn31218_c), EC 3.1.3.11
   D-fructose-1,6-bisphosphate + H2O ⇌ D-fructose-6-phosphate + Phosphate  (cytosol)
   Genes: lmo:lmo0830

3. Phosphofructokinase (rxn34257_c), EC 2.7.1.11
   ATP + D-fructose-6-phosphate ⇌ ADP + H+ + D-fructose-1,6-bisphosphate  (cytosol)
   Genes: lmo:lmo1571

4. D-Arabino-Hex-3-Ulose-6-Phosphate Isomerase (rxn03644_c), EC 5.3.1.27
   D-arabino-6-Phospho-hex-3-ulose ⇌ D-fructose-6-phosphate  (cytosol)
   Genes: jeo:JMA_08730 or ciu:G4D55_20120

5. (2S)-Lactyl-2-Diphospho-5'-Guanosine:7,8-Didemethyl-8-Hydroxy-5-Deazariboflavin Lactylphosphotransferase (rxn16235_c), EC 2.7.8.28
   7,8-didemethyl-8-hydroxy-5-deazariboflavin + lactyl-(2)-diphospho-(5')-guanosine → 10-[(2S,3S,4R)-5-{[(1S)-1-carboxylatoethyl phosphonato]oxy}-2,3,4-trihydroxypentyl]-8-hydroxy- 2,4-dioxo-2H,3H,4H,10H-pyrimido[4,5-b]quinolin-3-ide + H+ + GMP  (cytosol)
   Genes: mfv:Mfer_0319

6. S-FORMYLGLUTATHIONE-HYDROLASE-RXN (rxn38706_c), EC 3.1.2.12
   S-Formylglutathione + H2O ⇌ GSH + Formate + H+  (cytosol)
   Genes: oai:OLEAN_C09750

7. 5,10-methylenetetrahydromethanopterin:glycine hydroxymethyltransferase (rxn15964_c), EC 2.1.2.-, 2.1.2.1
   H4MPT + L-Serine ⇌ 5,10-Methylenetetrahydromethanopterin + H2O + Glycine  (cytosol)
   Genes: lmo:lmo2539 or rgl:CS053_14505

Genes: lmo:lmo0830, lmn:LM5578_0394, lmo:lmo2133, lmo:lmo2134, mfv:Mfer_0319, oai:OLEAN_C09750, lmo:lmo2539, rgl:CS053_14505, lmo:lmo1571, jeo:JMA_08730, ciu:G4D55_20120